A KEGG organism pathway
Organism: Buchnera aphidicola JF98 (Acyrthosiphon pisum) (Prokaryotes > Bacteria > Enterobacteria > Buchnera)
The steps and any description are KEGG's general ones. This genome's genes are matched to them by orthology.

## Reactions
* Pyruvate => (S)-2-Acetolactate. (S)-2-Acetolactate + CO2 <=> 2 Pyruvate (R00226, EC 2.2.1.6). Catalysed by acetolactate synthase I/III small subunit: CWU_01470.
* (S)-2-Acetolactate <=> 3-Hydroxy-3-methyl-2-oxobutanoic acid (R05071, EC 1.1.1.86). Catalysed by ketol-acid reductoisomerase: CWU_03845.
* 3-Hydroxy-3-methyl-2-oxobutanoic acid <=> (R)-2,3-Dihydroxy-3-methylbutanoate. (R)-2,3-Dihydroxy-3-methylbutanoate + NADP+ <=> 3-Hydroxy-3-methyl-2-oxobutanoic acid + NADPH + H+ (R04440, EC 1.1.1.86). Catalysed by ketol-acid reductoisomerase: CWU_03845.
* 2-Oxobutanoate => (S)-2-Aceto-2-hydroxybutanoate. Pyruvate + 2-Oxobutanoate <=> (S)-2-Aceto-2-hydroxybutanoate + CO2 (R08648, EC 2.2.1.6). Catalysed by acetolactate synthase I/III small subunit: CWU_01470.
* (S)-2-Aceto-2-hydroxybutanoate <=> (R)-3-Hydroxy-3-methyl-2-oxopentanoate (R05069, EC 1.1.1.86). Catalysed by ketol-acid reductoisomerase: CWU_03845.
* (R)-3-Hydroxy-3-methyl-2-oxopentanoate <=> (R)-2,3-Dihydroxy-3-methylpentanoate. (R)-2,3-Dihydroxy-3-methylpentanoate + NADP+ <=> (R)-3-Hydroxy-3-methyl-2-oxopentanoate + NADPH + H+ (R05068, EC 1.1.1.86). Catalysed by ketol-acid reductoisomerase: CWU_03845.

This pathway is Valine, leucine and isoleucine biosynthesis - Buchnera aphidicola JF98 (Acyrthosiphon pisum).
KEGG pathway baw00290
Class: Metabolism > Amino acid metabolism
